One subsystem of blankName (saracardoso/Metabolic_Models), a genome-scale metabolic model of Homo sapiens: 4 reactions and 3 genes.

1. MAR01533, EC 1.3.1.72
   5alpha-cholesta-7,24-dien-3beta-ol + H+ + NADPH => lathosterol + NADP+  (cytosol)
   Genes: DHCR24
   Evidence: PMID 7946524 Closed in the default model.

2. MAR01557, EC 1.14.21.6
   H+ + lathosterol + NADH + O2 => 2 H2O + NAD+ + provitamin D3  (cytosol)
   Genes: SC5D
   Evidence: PMID 11731337, 7946524

3. MAR01565, EC 1.3.1.21
   H+ + NADPH + provitamin D3 => cholesterol + NADP+  (cytosol)
   Genes: DHCR7
   Evidence: PMID 15670717, 7946524, 9465114

4. MAR01558, EC 1.14.21.6
   H+ + lathosterol + NADPH + O2 => 2 H2O + NADP+ + provitamin D3  (cytosol)
   Genes: SC5D
   Evidence: PMID 11731337, 7946524

Subsystem: Cholesterol biosynthesis 2